Transport in [Clostridium] scindens ATCC 35704
Subsystem of . (ModelSEED/MicrobiomeNotebooks), a genome-scale metabolic model of [Clostridium] scindens ATCC 35704. It holds 131 reactions and 181 genes.
The model file names no subsystems; reactions are grouped by the subsystem or pathway that their identifiers have in BiGG, VMH, KEGG or MetaCyc, so a group may be only a fragment of its pathway.

reaction | equation | compartment | EC | gene rule | PMID
Transport of dicarboxylates, extracellular | H+ [extracellular] + Fumarate [extracellular] ⇌ H+ [cytosol] + Fumarate [cytosol] | several | 2.A.56.-.- | AHPNMI_16070 or AHPNMI_15610 | -
D-galactose transport via ABC system | H2O [cytosol] + ATP [cytosol] + Galactose [extracellular] → ADP [cytosol] + Phosphate [cytosol] + H+ [cytosol] + Galactose [cytosol] | several | - | AHPNMI_17190 and (AHPNMI_17165 or AHPNMI_17195) and AHPNMI_17185 | -
Transport of succinate, extracellular | Succinate [extracellular] + H+ [extracellular] ⇌ Succinate [cytosol] + H+ [cytosol] | several | 2.A.56.-.- | AHPNMI_16070 or AHPNMI_15610 | -
L-methionine R-oxide transport via ABC system | H2O [cytosol] + ATP [cytosol] + L-methionine R-oxide [extracellular] → ADP [cytosol] + Phosphate [cytosol] + H+ [cytosol] + L-methionine R-oxide [cytosol] | several | - | AHPNMI_05460 and AHPNMI_05450 | -
Lead (Pb+2) ABC transporter | H2O [cytosol] + ATP [cytosol] + Pb [cytosol] → ADP [cytosol] + Phosphate [cytosol] + H+ [cytosol] + Pb [extracellular] | several | - | AHPNMI_04990 or AHPNMI_05000 or AHPNMI_07460 or AHPNMI_16785 | -
oligopeptide-transporting ATPase | H2O [cytosol] + ATP [cytosol] + L-alanylglycine [extracellular] → ADP [cytosol] + Phosphate [cytosol] + H+ [cytosol] + L-alanylglycine [cytosol] | several | 3.6.3.23, 3.A.1.5.- | (AHPNMI_05280 or AHPNMI_15575) and AHPNMI_05290 | -
Dipeptide transport via ABC system (ala-thr) | H2O [cytosol] + ATP [cytosol] + ala-L-Thr-L [extracellular] → ADP [cytosol] + Phosphate [cytosol] + H+ [cytosol] + ala-L-Thr-L [cytosol] | several | 3.A.1.5.- | (AHPNMI_05280 or AHPNMI_15575) and AHPNMI_05290 | -
Dipeptide transport via ABC system (ala-glu) | H2O [cytosol] + ATP [cytosol] + ala-L-glu-L [extracellular] → ADP [cytosol] + Phosphate [cytosol] + H+ [cytosol] + ala-L-glu-L [cytosol] | several | 3.A.1.5.- | (AHPNMI_05280 or AHPNMI_15575) and AHPNMI_05290 | -
salicin transport via PEP:Pyr PTS | Phosphoenolpyruvate [cytosol] + Salicin [extracellular] ⇌ Pyruvate [cytosol] + Salicin-6P [cytosol] | several | - | AHPNMI_06210 or AHPNMI_06235 or AHPNMI_16365 | -
D-glucosamine transport via PEP:Pyr PTS | Phosphoenolpyruvate [cytosol] + GLUM [extracellular] ⇌ Pyruvate [cytosol] + D-Glucosamine phosphate [cytosol] | several | - | AHPNMI_06210 or AHPNMI_06235 or AHPNMI_16365 | -
D-fructose transport via PEP:Pyr PTS | Phosphoenolpyruvate [cytosol] + D-Fructose [extracellular] ⇌ Pyruvate [cytosol] + D-fructose-1-phosphate [cytosol] | several | - | (AHPNMI_06210 or AHPNMI_06235 or AHPNMI_16365) and AHPNMI_06225 and AHPNMI_06225 and AHPNMI_06225 | -
mannitol transport via PEP:Pyr PTS | Phosphoenolpyruvate [cytosol] + D-Mannitol [extracellular] ⇌ Pyruvate [cytosol] + D-mannitol-1-phosphate [cytosol] | several | - | AHPNMI_06210 or AHPNMI_06235 or AHPNMI_16365 | -
maltose transport via PEP:Pyr PTS | Phosphoenolpyruvate [cytosol] + Maltose [extracellular] ⇌ Pyruvate [cytosol] + maltose-6-phosphate [cytosol] | several | - | AHPNMI_06210 or AHPNMI_06235 or AHPNMI_16365 | -
sucrose transport via PEP:Pyr PTS | Phosphoenolpyruvate [cytosol] + Sucrose [extracellular] ⇌ Pyruvate [cytosol] + 6-Phosphosucrose [cytosol] | several | - | AHPNMI_06210 or AHPNMI_06235 or AHPNMI_16365 | -
Galactitol transport via PEP:Pyr PTS | Phosphoenolpyruvate [cytosol] + Dulcose [extracellular] ⇌ Pyruvate [cytosol] + Galactitol 1-phosphate [cytosol] | several | - | AHPNMI_06210 or AHPNMI_06235 or AHPNMI_16365 | -
N-Acetyl-D-glucosamine transport via PEP:Pyr PTS | Phosphoenolpyruvate [cytosol] + N-Acetyl-D-glucosamine [extracellular] ⇌ Pyruvate [cytosol] + N-Acetyl-D-glucosamine 6-phosphate [cytosol] | several | - | AHPNMI_06210 or AHPNMI_06235 or AHPNMI_16365 | -
arbutin transport via PEP:Pyr PTS | Phosphoenolpyruvate [cytosol] + Ursin [extracellular] ⇌ Pyruvate [cytosol] + Arbutin-6P [cytosol] | several | - | AHPNMI_06210 or AHPNMI_06235 or AHPNMI_16365 | -
D-mannose transport via PEP:Pyr PTS | Phosphoenolpyruvate [cytosol] + D-Mannose [extracellular] ⇌ Pyruvate [cytosol] + D-mannose-6-phosphate [cytosol] | several | - | AHPNMI_06210 or AHPNMI_06235 or AHPNMI_16365 | -
trehalose transport via PEP:Pyr PTS | Phosphoenolpyruvate [cytosol] + TRHL [extracellular] ⇌ Pyruvate [cytosol] + Trehalose 6-phosphate [cytosol] | several | - | AHPNMI_06210 or AHPNMI_06235 or AHPNMI_16365 | -
pyruvate reversible transport via proton symport | Pyruvate [extracellular] + H+ [extracellular] ⇌ Pyruvate [cytosol] + H+ [cytosol] | several | - | - | -
Na+/Proline-L symporter | L-Proline [extracellular] + Na+ [extracellular] ⇌ L-Proline [cytosol] + Na+ [cytosol] | several | - | AHPNMI_10050 | -
Cadmium-translocating P-type ATPase | H2O [cytosol] + ATP [cytosol] + Cd2+ [cytosol] → ADP [cytosol] + Phosphate [cytosol] + H+ [cytosol] + Cd2+ [extracellular] | several | 3.6.3.3, 3.6.3.46, 3.A.3.-.- | AHPNMI_04990 or AHPNMI_05000 or AHPNMI_07460 or AHPNMI_16785 | -
ATP phosphohydrolase (glycerol-3-phosphate-importing) | H2O [cytosol] + ATP [cytosol] + Glycerol-3-phosphate [extracellular] → ADP [cytosol] + Phosphate [cytosol] + H+ [cytosol] + Glycerol-3-phosphate [cytosol] | several | 3.6.3.20, 7.6.2.j | AHPNMI_01595 | -
Na+/glutamate symport | L-Glutamate [extracellular] + Na+ [extracellular] ⇌ L-Glutamate [cytosol] + Na+ [cytosol] | several | - | AHPNMI_09280 or AHPNMI_14800 | -
GLUt2 | L-Glutamate [extracellular] + H+ [extracellular] ⇌ L-Glutamate [cytosol] + H+ [cytosol] | several | - | AHPNMI_09280 or AHPNMI_14800 | -
calcium transport in/out via proton antiporter | Ca2+ [cytosol] + H+ [extracellular] ⇌ Ca2+ [extracellular] + H+ [cytosol] | several | 2.A.19.-.- | AHPNMI_00485 | -
nonpolar-amino-acid-transporting ATPase | H2O [cytosol] + ATP [cytosol] + L-Leucine [extracellular] → ADP [cytosol] + Phosphate [cytosol] + H+ [cytosol] + L-Leucine [cytosol] | several | 3.6.3.22 | AHPNMI_02420 | -
Branched chain amino acid:H+ symporter (Leucine) | H+ [extracellular] + L-Leucine [extracellular] ⇌ H+ [cytosol] + L-Leucine [cytosol] | several | - | AHPNMI_11670 | -
chromate transport out via proton antiport | H+ [extracellular] + chromate [cytosol] ⇌ H+ [cytosol] + chromate [extracellular] | several | 2.A.51.-.- | AHPNMI_05670 or AHPNMI_05675 or AHPNMI_14435 or AHPNMI_14440 | -
oligopeptide-transporting ATPase | H2O [cytosol] + ATP [cytosol] + Cys-Gly [extracellular] → ADP [cytosol] + Phosphate [cytosol] + H+ [cytosol] + Cys-Gly [cytosol] | several | 3.6.3.23, 3.A.1.5.- | (AHPNMI_05280 or AHPNMI_15575) and AHPNMI_05290 and AHPNMI_17205 | -
D-gluconate transport via proton symport, reversible | H+ [extracellular] + GLCN [extracellular] ⇌ H+ [cytosol] + GLCN [cytosol] | several | - | AHPNMI_10265 | -
nickel transport via ABC system | H2O [cytosol] + ATP [cytosol] + Ni2+ [extracellular] → ADP [cytosol] + Phosphate [cytosol] + H+ [cytosol] + Ni2+ [cytosol] | several | 3.6.3.24, 7.2.2.i | AHPNMI_00700 and AHPNMI_00705 and AHPNMI_00690 and AHPNMI_05285 and AHPNMI_00695 and AHPNMI_00685 | -
hexanesulfonate transport via ABC system | H2O [cytosol] + ATP [cytosol] + hexanesulfonate [extracellular] → ADP [cytosol] + Phosphate [cytosol] + H+ [cytosol] + hexanesulfonate [cytosol] | several | - | AHPNMI_03495 and AHPNMI_01790 | -
potassium irreversible transport via proton symporter | H+ [extracellular] + K+ [extracellular] ⇌ H+ [cytosol] + K+ [cytosol] | several | 2.A.37.-.- | AHPNMI_12850 or AHPNMI_12855 | -
oligopeptide-transporting ATPase | H2O [cytosol] + ATP [cytosol] + Gly-Met [extracellular] → ADP [cytosol] + Phosphate [cytosol] + H+ [cytosol] + Gly-Met [cytosol] | several | 3.6.3.23, 3.A.1.5.- | (AHPNMI_05280 or AHPNMI_15575) and AHPNMI_05290 | -
phosphate-transporting ATPase | H2O [cytosol] + ATP [cytosol] + Phosphate [extracellular] → ADP [cytosol] + 2 Phosphate [cytosol] + H+ [cytosol] | several | 3.6.3.27, 3.A.1.7.-, 7.3.2.1 | (AHPNMI_01990 and AHPNMI_01985 and AHPNMI_01980 and AHPNMI_01995) or AHPNMI_00705 or AHPNMI_01135 or AHPNMI_01715 or AHPNMI_01825 or AHPNMI_02030 or AHPNMI_02390 or AHPNMI_02470 or AHPNMI_02755 or AHPNMI_02915 or AHPNMI_02955 or AHPNMI_03095 or AHPNMI_03195 or AHPNMI_03500 or AHPNMI_03635 or AHPNMI_03700 or AHPNMI_03770 or AHPNMI_04800 or AHPNMI_05315 or AHPNMI_05330 or AHPNMI_05455 or AHPNMI_05485 or AHPNMI_05530 or AHPNMI_05950 or AHPNMI_06015 or AHPNMI_06300 or AHPNMI_06710 or AHPNMI_07770 or AHPNMI_07795 or AHPNMI_07845 or AHPNMI_08610 or AHPNMI_09175 or AHPNMI_10305 or AHPNMI_10430 or AHPNMI_10765 or AHPNMI_11585 or AHPNMI_11655 or AHPNMI_11660 or AHPNMI_13810 or AHPNMI_14645 or AHPNMI_14945 or AHPNMI_15310 or AHPNMI_15435 or AHPNMI_15555 or AHPNMI_15595 or AHPNMI_15650 or AHPNMI_16125 or AHPNMI_16280 or AHPNMI_16285 or AHPNMI_16845 or AHPNMI_16850 or AHPNMI_16880 or AHPNMI_16885 or AHPNMI_17230 or AHPNMI_17235 or AHPNMI_17930 or AHPNMI_17935 | -
nonpolar-amino-acid-transporting ATPase | H2O [cytosol] + ATP [cytosol] + L-Methionine [extracellular] → ADP [cytosol] + Phosphate [cytosol] + L-Methionine [cytosol] + H+ [cytosol] | several | 3.6.3.22 | AHPNMI_05460 and AHPNMI_05450 and AHPNMI_05455 | -
ATP phosphohydrolase (polar-amino-acid-importing) | H2O [cytosol] + ATP [cytosol] + L-Histidine [extracellular] → ADP [cytosol] + Phosphate [cytosol] + H+ [cytosol] + L-Histidine [cytosol] | several | 3.6.3.21 | AHPNMI_07845 | -
oligopeptide-transporting ATPase | H2O [cytosol] + ATP [cytosol] + ala-L-asp-L [extracellular] → ADP [cytosol] + Phosphate [cytosol] + H+ [cytosol] + ala-L-asp-L [cytosol] | several | 3.6.3.23, 3.A.1.5.- | (AHPNMI_05280 or AHPNMI_15575) and AHPNMI_05290 | -
Branched chain amino acid:H+ symporter (Isoleucine) | H+ [extracellular] + L-Isoleucine [extracellular] ⇌ H+ [cytosol] + L-Isoleucine [cytosol] | several | - | AHPNMI_11670 | -
ethanesulfonate transport via ABC system | H2O [cytosol] + ATP [cytosol] + ethanesulfonate [extracellular] → ADP [cytosol] + Phosphate [cytosol] + H+ [cytosol] + ethanesulfonate [cytosol] | several | - | AHPNMI_03495 and AHPNMI_01790 | -
ATP phosphohydrolase (taurine-importing) | H2O [cytosol] + ATP [cytosol] + Taurine [extracellular] → ADP [cytosol] + Phosphate [cytosol] + H+ [cytosol] + Taurine [cytosol] | several | 3.6.3.36, 3.A.1.17.- | AHPNMI_03495 and AHPNMI_01790 | -
2-dehydro-3-deoxy-D-gluconate transport via proton symport, reversible | H+ [extracellular] + 2-keto-3-deoxygluconate [extracellular] ⇌ H+ [cytosol] + 2-keto-3-deoxygluconate [cytosol] | several | - | AHPNMI_02715 | -
Gly-Phe ABC transporters | H2O [cytosol] + ATP [cytosol] + Gly-Phe [extracellular] → ADP [cytosol] + Phosphate [cytosol] + H+ [cytosol] + Gly-Phe [cytosol] | several | 3.A.1.5.- | (AHPNMI_05280 or AHPNMI_15575) and AHPNMI_05290 | -
spermidine transport via ABC system | H2O [cytosol] + ATP [cytosol] + Spermidine [extracellular] → ADP [cytosol] + Phosphate [cytosol] + H+ [cytosol] + Spermidine [cytosol] | several | 3.6.3.31 | AHPNMI_08020 and (AHPNMI_08030 or AHPNMI_10095) and AHPNMI_08025 and AHPNMI_08020 and AHPNMI_08030 | -
D-xylose transport in via proton symport | H+ [extracellular] + Xylose [extracellular] ⇌ H+ [cytosol] + Xylose [cytosol] | several | - | AHPNMI_07630 or AHPNMI_14415 | -
D-methionine transport via ABC system | H2O [cytosol] + ATP [cytosol] + D-Methionine [extracellular] → ADP [cytosol] + Phosphate [cytosol] + H+ [cytosol] + D-Methionine [cytosol] | several | 7.4.2.j | AHPNMI_05460 and AHPNMI_05450 | -
Aspartate-H+ symport | L-Aspartate [extracellular] + H+ [extracellular] ⇌ L-Aspartate [cytosol] + H+ [cytosol] | several | - | AHPNMI_09280 or AHPNMI_14800 | -
L-alanine transport in via proton symport | L-Alanine [extracellular] + H+ [extracellular] ⇌ L-Alanine [cytosol] + H+ [cytosol] | several | - | AHPNMI_07865 or AHPNMI_10445 | -
Alanine-Sodium symporter | L-Alanine [extracellular] + Na+ [extracellular] ⇌ L-Alanine [cytosol] + Na+ [cytosol] | several | - | AHPNMI_07865 or AHPNMI_10445 | -
Gly-Cys ABC transporters | H2O [cytosol] + ATP [cytosol] + Gly-Cys [extracellular] → ADP [cytosol] + Phosphate [cytosol] + H+ [cytosol] + Gly-Cys [cytosol] | several | 3.A.1.5.- | (AHPNMI_05280 or AHPNMI_15575) and (AHPNMI_02575 or AHPNMI_05295 or AHPNMI_15560 or AHPNMI_17215) and (AHPNMI_02580 or AHPNMI_05300 or AHPNMI_15555 or AHPNMI_17220) and AHPNMI_05290 | -
ATP phosphohydrolase (polar-amino-acid-importing) | H2O [cytosol] + ATP [cytosol] + L-Lysine [extracellular] → ADP [cytosol] + Phosphate [cytosol] + L-Lysine [cytosol] + H+ [cytosol] | several | 3.6.3.21 | AHPNMI_07845 | -
putrescine transport via ABC system | H2O [cytosol] + ATP [cytosol] + Putrescine [extracellular] → ADP [cytosol] + Phosphate [cytosol] + H+ [cytosol] + Putrescine [cytosol] | several | 3.6.3.31 | AHPNMI_08020 and (AHPNMI_08030 or AHPNMI_10095) and AHPNMI_08025 and AHPNMI_08020 and AHPNMI_08030 | -
NADH dehydrogenase (ubiquinone-8 & 3.5 protons) | NADH [cytosol] + 4.5 H+ [cytosol] + Ubiquinone-8 [cytosol] → NAD [cytosol] + 3.5 H+ [extracellular] + Ubiquinol-8 [cytosol] | several | 1.6.5.3 | AHPNMI_12985 | -
oligopeptide-transporting ATPase | H2O [cytosol] + ATP [cytosol] + Gly-Gln [extracellular] → ADP [cytosol] + Phosphate [cytosol] + H+ [cytosol] + Gly-Gln [cytosol] | several | 3.6.3.23, 3.A.1.5.- | (AHPNMI_05280 or AHPNMI_15575) and AHPNMI_05290 | -
riboflavin transport in via proton symport | H+ [extracellular] + Riboflavin [extracellular] ⇌ H+ [cytosol] + Riboflavin [cytosol] | several | - | AHPNMI_07445 or AHPNMI_14790 | -
L-arabinose transport via ABC system | H2O [cytosol] + ATP [cytosol] + L-Arabinose [extracellular] → ADP [cytosol] + Phosphate [cytosol] + H+ [cytosol] + L-Arabinose [cytosol] | several | - | AHPNMI_16280 | -
D-alanine transport via proton symport | H+ [extracellular] + D-Alanine [extracellular] ⇌ H+ [cytosol] + D-Alanine [cytosol] | several | 2.A.3.1.- | AHPNMI_07865 or AHPNMI_10445 | -
monosaccharide-transporting ATPase | H2O [cytosol] + ATP [cytosol] + Thyminose [extracellular] → ADP [cytosol] + Phosphate [cytosol] + H+ [cytosol] + Thyminose [cytosol] | several | 3.6.3.17 | AHPNMI_15945 | -
Maltose-ABC transport | H2O [cytosol] + ATP [cytosol] + Maltose [extracellular] → ADP [cytosol] + Phosphate [cytosol] + H+ [cytosol] + Maltose [cytosol] | several | 3.6.3.18, 3.6.3.19, 3.A.1.1.- | AHPNMI_16445 or ((AHPNMI_00940 or AHPNMI_03525 or AHPNMI_04150 or AHPNMI_08085 or AHPNMI_11375 or AHPNMI_16295) and (AHPNMI_00945 or AHPNMI_01590 or AHPNMI_03530 or AHPNMI_03845 or AHPNMI_04155 or AHPNMI_08090 or AHPNMI_11370 or AHPNMI_15775 or AHPNMI_16290 or AHPNMI_16440) and AHPNMI_16280) | -
Isethionate transport via ABC system | H2O [cytosol] + ATP [cytosol] + Isethionate [extracellular] → ADP [cytosol] + Phosphate [cytosol] + H+ [cytosol] + Isethionate [cytosol] | several | - | AHPNMI_03495 and AHPNMI_01790 | -
butanesulfonate transport via ABC system | H2O [cytosol] + ATP [cytosol] + butanesulfonate [extracellular] → ADP [cytosol] + Phosphate [cytosol] + H+ [cytosol] + butanesulfonate [cytosol] | several | - | AHPNMI_03495 and AHPNMI_01790 | -
Gly-Try ABC transporters | H2O [cytosol] + ATP [cytosol] + Gly-Tyr [extracellular] → ADP [cytosol] + Phosphate [cytosol] + H+ [cytosol] + Gly-Tyr [cytosol] | several | 3.A.1.5.- | (AHPNMI_05280 or AHPNMI_15575) and AHPNMI_05290 | -
Proton sodium antiport | H+ [cytosol] + Na+ [extracellular] ⇌ H+ [extracellular] + Na+ [cytosol] | several | - | AHPNMI_03870 or AHPNMI_13475 or AHPNMI_00485 or AHPNMI_14680 or AHPNMI_14685 or AHPNMI_02815 | -
Cobalt-ABC transport | H2O [cytosol] + ATP [cytosol] + Co2+ [extracellular] → ADP [cytosol] + Phosphate [cytosol] + H+ [cytosol] + Co2+ [cytosol] | several | - | AHPNMI_13005 and AHPNMI_13010 and AHPNMI_12995 | -
L-methionine S-oxide transport via ABC system | H2O [cytosol] + ATP [cytosol] + L-Methionine S-oxide [extracellular] → ADP [cytosol] + Phosphate [cytosol] + H+ [cytosol] + L-Methionine S-oxide [cytosol] | several | - | AHPNMI_05460 and AHPNMI_05450 | -
oligopeptide-transporting ATPase | H2O [cytosol] + ATP [cytosol] + Ala-Leu [extracellular] → ADP [cytosol] + Phosphate [cytosol] + H+ [cytosol] + Ala-Leu [cytosol] | several | 3.6.3.23, 3.A.1.5.- | (AHPNMI_05280 or AHPNMI_15575) and AHPNMI_05290 | -
cysteate transport via ABC system | H2O [cytosol] + ATP [cytosol] + L-Cysteate [extracellular] → ADP [cytosol] + Phosphate [cytosol] + H+ [cytosol] + L-Cysteate [cytosol] | several | - | AHPNMI_03495 and AHPNMI_01790 | -
oligopeptide-transporting ATPase | H2O [cytosol] + ATP [cytosol] + gly-asp-L [extracellular] → ADP [cytosol] + Phosphate [cytosol] + H+ [cytosol] + gly-asp-L [cytosol] | several | 3.6.3.23 | (AHPNMI_05280 or AHPNMI_15575) and AHPNMI_05290 | -
D-glucose transport via PEP:Pyr PTS | D-Glucose [extracellular] + Phosphoenolpyruvate [cytosol] → Pyruvate [cytosol] + D-glucose-6-phosphate [cytosol] | several | - | (AHPNMI_06210 or AHPNMI_06235 or AHPNMI_16365) and (AHPNMI_06230 or AHPNMI_12320 or AHPNMI_15810) | -
phosphate transport in/out via three Na+ symporter | Phosphate [extracellular] + 3 Na+ [extracellular] → Phosphate [cytosol] + 3 Na+ [cytosol] | several | 2.A.58.-.- | AHPNMI_09580 or AHPNMI_11120 or AHPNMI_15325 | -
MOPS transport via ABC system | H2O [cytosol] + ATP [cytosol] + MOPS [extracellular] → ADP [cytosol] + Phosphate [cytosol] + H+ [cytosol] + MOPS [cytosol] | several | - | AHPNMI_03495 and AHPNMI_01790 | -
sulfoacetate transport via ABC system | H2O [cytosol] + ATP [cytosol] + Sulfoacetate [extracellular] → ADP [cytosol] + Phosphate [cytosol] + H+ [cytosol] + Sulfoacetate [cytosol] | several | - | AHPNMI_03495 and AHPNMI_01790 | -
Dipeptide transport via ABC system (gly-pro-L) | H2O [cytosol] + ATP [cytosol] + gly-pro-L [extracellular] → ADP [cytosol] + Phosphate [cytosol] + H+ [cytosol] + gly-pro-L [cytosol] | several | 3.A.1.5.- | (AHPNMI_05280 or AHPNMI_15575) and AHPNMI_05290 | -
magnesium transport in/out via permease (no H+) | Mg [cytosol] ⇌ Mg [extracellular] | several | 1.A.35.-.- | AHPNMI_05845 or AHPNMI_08505 | -
Gly-Leu ABC transporters | H2O [cytosol] + ATP [cytosol] + Gly-Leu [extracellular] → ADP [cytosol] + Phosphate [cytosol] + H+ [cytosol] + Gly-Leu [cytosol] | several | 3.A.1.5.- | (AHPNMI_05280 or AHPNMI_15575) and AHPNMI_05290 | -
nonpolar-amino-acid-transporting ATPase | H2O [cytosol] + ATP [cytosol] + L-Isoleucine [extracellular] → ADP [cytosol] + Phosphate [cytosol] + H+ [cytosol] + L-Isoleucine [cytosol] | several | 3.6.3.22 | AHPNMI_02420 | -
Biotin ABC transporter | H2O [cytosol] + ATP [cytosol] + BIOT [extracellular] → ADP [cytosol] + Phosphate [cytosol] + H+ [cytosol] + BIOT [cytosol] | several | - | AHPNMI_17490 | -
Dipeptide transport via ABC system (gly-glu) | H2O [cytosol] + ATP [cytosol] + gly-glu-L [extracellular] → ADP [cytosol] + Phosphate [cytosol] + H+ [cytosol] + gly-glu-L [cytosol] | several | - | (AHPNMI_05280 or AHPNMI_15575) and AHPNMI_05290 | -
L-valine transport in via proton symport | H+ [extracellular] + L-Valine [extracellular] ⇌ H+ [cytosol] + L-Valine [cytosol] | several | - | AHPNMI_11670 | -
methanesulfonate transport via ABC system | H2O [cytosol] + ATP [cytosol] + methanesulfonate [extracellular] → ADP [cytosol] + Phosphate [cytosol] + H+ [cytosol] + methanesulfonate [cytosol] | several | - | AHPNMI_03495 and AHPNMI_01790 | -
oligopeptide-transporting ATPase | H2O [cytosol] + ATP [cytosol] + Ala-Gln [extracellular] → ADP [cytosol] + Phosphate [cytosol] + H+ [cytosol] + Ala-Gln [cytosol] | several | 3.6.3.23, 3.A.1.5.- | (AHPNMI_05280 or AHPNMI_15575) and AHPNMI_05290 | -
Uracil permease | H+ [extracellular] + Uracil [extracellular] ⇌ H+ [cytosol] + Uracil [cytosol] | several | 2.A.40.-.- | AHPNMI_16090 or AHPNMI_16090 | -
ATP phosphohydrolase (polar-amino-acid-importing) | H2O [cytosol] + ATP [cytosol] + L-Glutamine [extracellular] → ADP [cytosol] + Phosphate [cytosol] + L-Glutamine [cytosol] + H+ [cytosol] | several | 3.6.3.21, 7.4.2.1 | AHPNMI_08395 | -
Dipeptide transport via ABC system (met-ala) | H2O [cytosol] + ATP [cytosol] + met-L-ala-L [extracellular] → ADP [cytosol] + Phosphate [cytosol] + H+ [cytosol] + met-L-ala-L [cytosol] | several | 3.A.1.5.- | (AHPNMI_05280 or AHPNMI_15575) and AHPNMI_05290 | -
nonpolar-amino-acid-transporting ATPase | H2O [cytosol] + ATP [cytosol] + L-Valine [extracellular] → ADP [cytosol] + Phosphate [cytosol] + H+ [cytosol] + L-Valine [cytosol] | several | 3.6.3.22 | AHPNMI_02420 | -
Dipeptide transport via ABC system (gly-asn) | H2O [cytosol] + ATP [cytosol] + gly-asn-L [extracellular] → ADP [cytosol] + Phosphate [cytosol] + H+ [cytosol] + gly-asn-L [cytosol] | several | 3.A.1.5.- | (AHPNMI_05280 or AHPNMI_15575) and AHPNMI_05290 | -
oligopeptide-transporting ATPase | H2O [cytosol] + ATP [cytosol] + Ala-His [extracellular] → ADP [cytosol] + Phosphate [cytosol] + H+ [cytosol] + Ala-His [cytosol] | several | 3.6.3.23, 3.A.1.5.- | (AHPNMI_05280 or AHPNMI_15575) and AHPNMI_05290 | -
Maltose permease MAL31 | H+ [extracellular] + L-Malate [extracellular] ⇌ H+ [cytosol] + L-Malate [cytosol] | several | 2.A.56.-.- | AHPNMI_15610 | -
D-Glucose-ABC transport | H2O [cytosol] + ATP [cytosol] + D-Glucose [extracellular] → ADP [cytosol] + Phosphate [cytosol] + D-Glucose [cytosol] + H+ [cytosol] | several | 7.5.2.- | AHPNMI_16280 | -
adenine transport in via proton symport | H+ [extracellular] + Adenine [extracellular] ⇌ H+ [cytosol] + Adenine [cytosol] | several | - | AHPNMI_01055 | -
D-alanyl-D-alanine (DalaDala) transport via ABC system (periplasm) | H2O [cytosol] + ATP [cytosol] + Ala-Ala [extracellular] → ADP [cytosol] + Phosphate [cytosol] + H+ [cytosol] + Ala-Ala [cytosol] | several | 3.6.3.23 | AHPNMI_17205 | -
K(+)-importing ATPase | H2O [cytosol] + ATP [cytosol] + K+ [extracellular] → ADP [cytosol] + Phosphate [cytosol] + H+ [cytosol] + K+ [cytosol] | several | 3.6.3.10, 3.6.3.12, 7.2.2.d | AHPNMI_10210 and AHPNMI_10205 and AHPNMI_10200 | -
Nitrate reductase (Ubiquinol-8) (periplasm) | H+ [extracellular] + Nitrate [cytosol] + Ubiquinol-8 [cytosol] → H2O [cytosol] + Nitrite [cytosol] + Ubiquinone-8 [cytosol] | several | 1.7.99.4 | AHPNMI_02510 | -
Dimethyl sulfoxide reductase (Menaquinol 8) (periplasm) | DMSO [extracellular] + Menaquinol 8 [cytosol] → H2O [extracellular] + Methyl sulfide [extracellular] + Menaquinone 8 [cytosol] | several | - | AHPNMI_07680 | -
Dimethyl sulfide transport via diffusion (extracellular to periplasm) | Methyl sulfide [cytosol] ⇌ Methyl sulfide [extracellular] | several | - | - | -
Chloride/proton antiport | H+ [cytosol] + 2 Cl- [extracellular] ⇌ H+ [extracellular] + 2 Cl- [cytosol] | several | - | AHPNMI_02670 | -
NMN permease (periplasm) | Nicotinamide ribonucleotide [extracellular] ⇌ Nicotinamide ribonucleotide [cytosol] | several | - | AHPNMI_16640 | -
Pantothenate sodium symporter (periplasm) | PAN [extracellular] + Na+ [extracellular] ⇌ PAN [cytosol] + Na+ [cytosol] | several | - | AHPNMI_06280 | -
glycine transport in via sodium symport (periplasm) | Glycine [extracellular] + Na+ [extracellular] ⇌ Glycine [cytosol] + Na+ [cytosol] | several | - | AHPNMI_02110 or AHPNMI_07865 | -
Mercury (Hg+2) ABC transporter (periplasm) | H2O [cytosol] + ATP [cytosol] + Hg2+ [cytosol] → ADP [cytosol] + Phosphate [cytosol] + H+ [cytosol] + Hg2+ [extracellular] | several | - | AHPNMI_04990 or AHPNMI_05000 or AHPNMI_07460 or AHPNMI_16785 | -
Zn2+:proton symport | Zn2+ [extracellular] + H+ [extracellular] ⇌ Zn2+ [cytosol] + H+ [cytosol] | several | - | AHPNMI_08685 | -
rxa45615_c | 2 H+ [cytosol] + 3 Na+ [cytosol] + 2 Reducedferredoxin [cytosol] + Methanophenazine [cytosol] ⇌ 2 H+ [extracellular] + 3 Na+ [extracellular] + 2 Oxidizedferredoxin [cytosol] + Dihydromethanophenazine [cytosol] | several | - | AHPNMI_09965 or AHPNMI_09970 or AHPNMI_09980 or AHPNMI_09960 or AHPNMI_09955 or AHPNMI_09975 | -
H2Ot5 | H2O [extracellular] ⇌ H2O [cytosol] | several | - | - | -
Ammonia transport via diffusion | NH3 [extracellular] ⇌ NH3 [cytosol] | several | - | - | -
Tetrathionate transport in via proton symport | H+ [extracellular] + Tetrathionate [extracellular] ⇌ H+ [cytosol] + Tetrathionate [cytosol] | several | - | - | -
acetate reversible transport via proton symport | Acetate [extracellular] + H+ [extracellular] ⇌ Acetate [cytosol] + H+ [cytosol] | several | 2.A.1.13.- | - | -
formate transport in via proton symport | Formate [extracellular] + H+ [extracellular] ⇌ Formate [cytosol] + H+ [cytosol] | several | - | - | -
ATP phosphohydrolase (ferric-ion-transporting) | H2O [cytosol] + ATP [cytosol] + fe3 [extracellular] → ADP [cytosol] + Phosphate [cytosol] + H+ [cytosol] + fe3 [cytosol] | several | 3.6.3.30, 7.2.2.e | - | -
O2 transport via diffusion | O2 [extracellular] → O2 [cytosol] | several | - | - | -
CO2 transporter via diffusion | CO2 [extracellular] ⇌ CO2 [cytosol] | several | - | - | -
ethanol transport via diffusion (extracellular to periplasm) | Ethanol [cytosol] ⇌ Ethanol [extracellular] | several | - | - | -
TrnRxn_cpd03662 | n-Butanol [cytosol] ⇌ n-Butanol [extracellular] | several | - | - | -
acetaldehyde transport via diffusion (extracellular to periplasm) | Acetaldehyde [cytosol] ⇌ Acetaldehyde [extracellular] | several | - | - | -
hydrogen transport via diffusion (extracellular to periplasm) | H2 [cytosol] ⇌ H2 [extracellular] | several | - | - | -
D-lactate transport via proton symport (periplasm) | H+ [extracellular] + D-Lactate [extracellular] ⇌ H+ [cytosol] + D-Lactate [cytosol] | several | - | - | -
(R)-Propane-1,2-diol transport via diffusion (extracellular to periplasm) | (R)-1,2-Propanediol [cytosol] ⇌ (R)-1,2-Propanediol [extracellular] | several | - | - | -
h2s transport (periplasm) | H2S [cytosol] ⇌ H2S [extracellular] | several | - | - | -
sulfite transport via diffusion (extracellular to periplasm) | Sulfite [cytosol] ⇌ Sulfite [extracellular] | several | - | - | -
thiosulfate transport via diffusion (extracellular to periplasm) | H2S2O3 [cytosol] ⇌ H2S2O3 [extracellular] | several | - | - | -
melibiose transport in via symport | H+ [extracellular] + Melibiose [extracellular] → Melibiose [cytosol] + H+ [cytosol] | several | - | - | -
sulfate-transporting ATPase | H2O [cytosol] + ATP [cytosol] + Sulfate [extracellular] → ADP [cytosol] + Phosphate [cytosol] + Sulfate [cytosol] + H+ [cytosol] | several | 3.6.3.25 | - | -
glycolate transport via proton symport, reversible | H+ [cytosol] + Glycolate [cytosol] → H+ [extracellular] + Glycolate [extracellular] | several | - | - | -
ornithine transport via ABC system | H2O [cytosol] + ATP [cytosol] + Ornithine [extracellular] → ADP [cytosol] + Phosphate [cytosol] + Ornithine [cytosol] + H+ [cytosol] | several | 3.6.3.21 | AHPNMI_07845 | -
arginine/ornithine antiporter (periplasm) | L-Arginine [extracellular] + Ornithine [cytosol] ⇌ L-Arginine [cytosol] + Ornithine [extracellular] | several | - | AHPNMI_04820 | -
Copper transport via ABC system | H2O [cytosol] + ATP [cytosol] + Cu2+ [extracellular] → ADP [cytosol] + Phosphate [cytosol] + Cu2+ [cytosol] + H+ [cytosol] | several | - | AHPNMI_04990 or AHPNMI_05000 or AHPNMI_07460 or AHPNMI_16785 | -
Copper-transporting ATPase | H2O [cytosol] + ATP [cytosol] + Cu2+ [cytosol] → ADP [cytosol] + Phosphate [cytosol] + Cu2+ [extracellular] + H+ [cytosol] | several | 3.6.3.-, 3.6.3.4, 3.A.3.-.- | AHPNMI_04990 or AHPNMI_05000 or AHPNMI_07460 or AHPNMI_16785 | -
iron (II) transport via ABC system | H2O [cytosol] + ATP [cytosol] + Fe2+ [extracellular] → ADP [cytosol] + Phosphate [cytosol] + H+ [cytosol] + Fe2+ [cytosol] | several | - | AHPNMI_08130 or AHPNMI_13265 or AHPNMI_16415 or AHPNMI_16805 | -
iron (II) transport via diffusion (extracellular to periplasm) | Fe2+ [cytosol] ⇌ Fe2+ [extracellular] | several | - | AHPNMI_08130 or AHPNMI_13265 or AHPNMI_16415 or AHPNMI_16805 or AHPNMI_08130 or AHPNMI_13265 or AHPNMI_16415 or AHPNMI_16805 | -
monosaccharide-transporting ATPase | H2O [cytosol] + ATP [cytosol] + D-Ribose [extracellular] → ADP [cytosol] + Phosphate [cytosol] + H+ [cytosol] + D-Ribose [cytosol] | several | 3.6.3.17 | (AHPNMI_14550 or AHPNMI_16495) and AHPNMI_15945 | -
D-ribose transport out via ABC system | H2O [cytosol] + ATP [cytosol] + D-Ribose [cytosol] → ADP [cytosol] + Phosphate [cytosol] + H+ [cytosol] + D-Ribose [extracellular] | several | 3.A.1.2.- | AHPNMI_15945 | -